Lipoic acid metabolism in Escherichia coli (strain K12 / W3110 / ATCC 27325 / DSM 5911)
Subsystem of Path2Models BMID000000140427, a genome-scale metabolic model of Escherichia coli (strain K12 / W3110 / ATCC 27325 / DSM 5911). It holds 6 reactions and 3 genes.
The model assigns no subsystems; reactions are grouped by the KEGG pathway of their KEGG reaction, so a group may be only a fragment of its pathway. Arrows are two-way because the pipeline did not curate directions.

1. R07771 (MNXR60509_i), EC 2.7.7.63
   AMP + a [lipoyl-carrier protein] N6-lipoyl-L-lysine ⇌ lipoyl-AMP(1-) + apoprotein  (intracellular)
   Genes: Y75_p4270

2. ATP:lipoate adenylyltransferase (MNXR8719_i), EC 2.7.7.63
   H(+) + lipoate + ATP ⇌ diphosphate(3-) + lipoyl-AMP(1-)  (intracellular)
   Genes: Y75_p4270

3. lipoyl-[acp]:protein N6-lipoyltransferase (MNXR60508_i), EC 2.3.1.181
   holo-[acyl-carrier protein] + a [lipoyl-carrier protein] N6-lipoyl-L-lysine ⇌ Lipoyl-[acp] + apoprotein  (intracellular)
   Genes: Y75_p0620

4. octanoyl-[acp]:sulfur sulfurtransferase (MNXR60507_i), EC 2.8.1.8
   2 5'-deoxyadenosine + 2 L-methionine zwitterion + Lipoyl-[acp] ⇌ 2 S-adenosyl-L-methionine + 2 a sulfur acceptor + octanoyl-[acyl-carrier protein]  (intracellular)
   Genes: Y75_p0618

5. protein N6-(octanoyl)lysine:sulfur sulfurtransferase (MNXR60506_i), EC 2.8.1.8
   2 5'-deoxyadenosine + 2 L-methionine zwitterion + a [lipoyl-carrier protein] N6-lipoyl-L-lysine ⇌ 2 S-adenosyl-L-methionine + Protein N6-(octanoyl)lysine + 2 a sulfur acceptor  (intracellular)
   Genes: Y75_p0618

6. octanoyl-[acp]:protein N6-octanoyltransferase (MNXR48828_i), EC 2.3.1.181
   apoprotein + octanoyl-[acyl-carrier protein] ⇌ Protein N6-(octanoyl)lysine + holo-[acyl-carrier protein]  (intracellular)
   Genes: Y75_p0620